FUCDEGRA-NP in an organism or community that the file does not name
Subsystem of Cecum.out.p_ctg.gfa.seq.fa.len.circular.fa.009 (ParkinsonLab/ChickenGIT_modeling), a genome-scale metabolic model of an organism or community that the file does not name. It holds 4 reactions and 2 genes.

- NAD + 1,2-Ethanediol ⇌ H+ + NADH + Glycolaldehyde in the cytosol. 1,2-Ethanediol:NAD+ oxidoreductase (EC 1.1.1.77), encoded by Cecum_out_p_ctg_gfa_seq_fa_len_circular__1165587_1166798 or Cecum_out_p_ctg_gfa_seq_fa_len_circular__183885_182737.
- NAD + 1,2-Propanediol ⇌ H+ + NADH + L-Lactaldehyde in the cytosol. Propane-1,2-diol:NAD+ oxidoreductase (EC 1.1.1.77), encoded by Cecum_out_p_ctg_gfa_seq_fa_len_circular__1165587_1166798 or Cecum_out_p_ctg_gfa_seq_fa_len_circular__183885_182737.
- NAD + (2S)-propane-1,2-diol ⇌ H+ + NADH + L-Lactaldehyde in the cytosol. (S)-Propane-1,2-diol:NAD+ oxidoreductase (EC 1.1.1.77), encoded by Cecum_out_p_ctg_gfa_seq_fa_len_circular__1165587_1166798 or Cecum_out_p_ctg_gfa_seq_fa_len_circular__183885_182737.
- NAD + (R)-1,2-Propanediol ⇌ H+ + NADH + D-Lactaldehyde in the cytosol. (R)-Propane-1,2-diol:NAD+ oxidoreductase (EC 1.1.1.77), encoded by Cecum_out_p_ctg_gfa_seq_fa_len_circular__1165587_1166798 or Cecum_out_p_ctg_gfa_seq_fa_len_circular__183885_182737.

Genes: Cecum_out_p_ctg_gfa_seq_fa_len_circular__1165587_1166798, Cecum_out_p_ctg_gfa_seq_fa_len_circular__183885_182737